blankName (QuantitativeBiology/ai-hackathon-humangem): Nucleotide metabolism
Organism: Homo sapiens
125 reactions and 151 genes.

- dUDP + H2O -> dUMP + H+ + Pi in the cytosol. MAR03965 (EC 3.6.1.23), encoded by DUT. Rhea 64973, 64972; MetaNetX MNXR101932.
- ADP + dUDP <-> ATP + dUMP in the cytosol. ATP:dUMP phosphotransferase (EC 2.7.4.9), encoded by DTYMK. Rhea 30658, 30655; KEGG R02098; MetaNetX MNXR105160.
- ATP + H2O -> AMP + H+ + PPi in the mitochondria. ATP diphosphohydrolase (diphosphate-forming) (EC 3.6.1.19), encoded by ITPA. Rhea 14246, 14245; KEGG R00087.
- ADP + H2O -> AMP + H+ + Pi in the extracellular. ADP phosphohydrolase (EC 3.6.1.5), encoded by ENTPD1 or ENTPD3 or ENTPD8. PMID 11278936. Rhea 61437, 61436; KEGG R00122; MetaNetX MNXR96129.
- ADP + CDP <-> ATP + CMP in the mitochondria. ATP:CMP phosphotransferase (EC 2.7.4.14), encoded by CMPK2. PMID 10462544, 11912132, 132087, 7581800, 8867780. Rhea 11603, 11600; KEGG R00512; MetaNetX MNXR97047.
- ATP + thymidine -> ADP + dTMP + H+ in the cytosol. ATP:thymidine 5'-phosphotransferase (EC 2.7.1.21), encoded by TK1. PMID 1063125, 14519855, 3457791. Rhea 19130, 19129; KEGG R01567; MetaNetX MNXR104885.
- H2O + UTP -> H+ + Pi + UDP in the extracellular. UTP phosphohydrolase (EC 3.6.1.39, 3.6.1.5), encoded by ENTPD1 or ENTPD3 or ENTPD8. PMID 15652174, 16752921, 17095758. Rhea 64901, 64900; KEGG R00159; MetaNetX MNXR101933.
- adenosine + ATP -> ADP + AMP + H+ in the mitochondria. ATP:adenosine 5'-phosphotransferase, encoded by ADK or DCK. Rhea 20825, 20824; KEGG R00185; MetaNetX MNXR95456.
- GTP + H2O -> GDP + H+ + Pi in the extracellular. GTP phosphohydrolase (EC 3.6.5.1, 3.6.5.2, 3.6.5.3, 3.6.5.4, 3.6.5.5, 3.6.5.6), encoded by ENTPD2 or DNM2 or DNM1L or EEF1A2 or DNM1 or ENTPD1 or EFL1 or EEF1A1 or GFM2 or EEF2 or ENTPD3 or GFM1 or CANT1 or TUFM or ENTPD5 or ENTPD8 or ENTPD4 or ENTPD6 or DNM3. PMID 15652174, 16752921, 17095758. Rhea 19670, 19669; KEGG R00335; MetaNetX MNXR102043.
- ATP + cytidine -> ADP + CMP + H+ in the cytosol. ATP:cytidine 5'-phosphotransferase (EC 2.7.1.48), encoded by UCK1 or UCK2 or UCKL1. PMID 132087, 64250. Rhea 24675, 24674; KEGG R00513; MetaNetX MNXR97041.
- ATP + H+ + sulfate -> adenylyl sulfate + PPi in the cytosol. ATP:sulfate adenylyltransferase (EC 2.7.7.4), encoded by PAPSS1 or PAPSS2. PMID 10679223. Rhea 18133; KEGG R00529; MetaNetX MNXR104240.
- adenylyl sulfate + ATP -> ADP + H+ + PAPS in the cytosol. ATP:adenylylsulfate 3'-phosphotransferase (EC 2.7.1.25), encoded by PAPSS1 or PAPSS2. PMID 10679223, 11931637. Rhea 24152; KEGG R00509; MetaNetX MNXR95159.
- H2O + IDP -> H+ + IMP + Pi in the extracellular. IDP phosphohydrolase (EC 3.6.1.5, 3.6.1.6), encoded by ENTPD2 or ENTPD1 or ENTPD3 or CANT1 or ENTPD5 or ENTPD8 or ENTPD4 or ENTPD6. PMID 15652174, 16752921, 17095758. Rhea 35208, 35207; KEGG R00961; MetaNetX MNXR100807.
- 5,6-Dihydrouracil + NAD+ <-> H+ + NADH + uracil in the cytosol. 5,6-dihydrouracil:NAD+ oxidoreductase (EC 1.3.1.1), no gene assigned. PMID 1260500. Rhea 20192, 20189; KEGG R00977; MetaNetX MNXR97816.
- 2-deoxy-D-ribose-1-phosphate + uracil <-> deoxyuridine + Pi in the cytosol. deoxyuridine:orthophosphate 2-deoxy-D-ribosyltransferase (EC 2.4.2.3), encoded by UPP2 or UPP1. PMID 14038100, 14156740, 6198074, 7838140. Rhea 22824; KEGG R02484; MetaNetX MNXR97818.
- ATP + deoxyuridine -> ADP + dUMP + H+ in the cytosol. ATP:deoxyuridine 5'-phosphotransferase (EC 2.7.1.21), encoded by TK1. PMID 1063125, 16630572, 3457791. Rhea 28206; KEGG R02099; MetaNetX MNXR97817.
- ATP + thymidine -> ADP + dTMP + H+ in the mitochondria. ATP:thymidine 5'-phosphotransferase (EC 2.7.1.21), encoded by TK2. PMID 1063125, 14519855, 3457791. Rhea 19130, 19129; KEGG R01567; MetaNetX MNXR104885.
- dCDP + H2O -> dCMP + H+ + Pi in the cytosol. dCDP nucleotidohydrolase (EC 3.6.1.12), encoded by DCTPP1. PMID 6121703. Rhea 64953, 64952; KEGG R01667; MetaNetX MNXR101930.
- dCMP + H2O -> dUMP + NH3 in the cytosol. dCMP aminohydrolase (EC 3.5.4.12), encoded by DCTD. PMID 8448179. Rhea 22925, 22924; KEGG R01663; MetaNetX MNXR97185.
- dCDP + dGDP <-> dCMP + dGTP in the cytosol. MAR08450 (EC 2.7.4.14), encoded by CMPK1. MetaNetX MNXR97049.
- 2 dCDP <-> dCMP + dCTP in the cytosol. MAR08452 (EC 2.7.4.14), encoded by CMPK1. MetaNetX MNXR97050.
- dADP + dCDP <-> dATP + dCMP in the cytosol. MAR08454 (EC 2.7.4.14), encoded by CMPK1. MetaNetX MNXR97051.
- 2 dADP <-> dAMP + dATP in the cytosol. MAR07802 (EC 2.7.4.3), encoded by AK5. MetaNetX MNXR95454.
- dADP + UDP <-> dATP + UMP in the cytosol. MAR07869 (EC 2.7.4.14), encoded by CMPK1. MetaNetX MNXR105122.
- CDP + dADP <-> CMP + dATP in the cytosol. MAR08469 (EC 2.7.4.14), encoded by CMPK1. MetaNetX MNXR97059.
- CDP + UDP <-> CTP + UMP in the cytosol. MAR07863 (EC 2.7.4.14), encoded by CMPK1. MetaNetX MNXR105119.
- CDP + dCDP <-> CTP + dCMP in the cytosol. MAR08463 (EC 2.7.4.14), encoded by CMPK1. MetaNetX MNXR97056.
- 2 CDP <-> CMP + CTP in the cytosol. MAR08465 (EC 2.7.4.14), encoded by CMPK1. MetaNetX MNXR96876.
- dCDP + UDP <-> dCMP + UTP in the cytosol. MAR08456 (EC 2.7.4.14), encoded by CMPK1. MetaNetX MNXR97052.
- dCDP + GDP <-> dCMP + GTP in the cytosol. MAR08461 (EC 2.7.4.3), encoded by AK5. MetaNetX MNXR97057.
- 2 UDP <-> UMP + UTP in the cytosol. MAR07865 (EC 2.7.4.14), encoded by CMPK1. MetaNetX MNXR105120.
- GDP + UDP <-> GTP + UMP in the cytosol. MAR07867 (EC 2.7.4.14), encoded by CMPK1. MetaNetX MNXR105121.
- dCDP + UDP <-> dCTP + UMP in the cytosol. MAR07871 (EC 2.7.4.14), encoded by CMPK1. MetaNetX MNXR105123.
- CDP + dCDP <-> CMP + dCTP in the cytosol. MAR08471 (EC 2.7.4.14), encoded by CMPK1. MetaNetX MNXR97060.
- dGDP + UDP <-> dGTP + UMP in the cytosol. MAR07873 (EC 2.7.4.14), encoded by CMPK1. MetaNetX MNXR105124.
- CDP + dGDP <-> CMP + dGTP in the cytosol. MAR08448 (EC 2.7.4.14), encoded by CMPK1. MetaNetX MNXR97048.
- CDP + UDP <-> CMP + UTP in the cytosol. MAR08467 (EC 2.7.4.14), encoded by CMPK1. MetaNetX MNXR97058.
- ATP + deoxyguanosine -> ADP + dGMP + H+ in the mitochondria. ATP:deoxyguanosine 5'-phosphotransferase (EC 2.7.1.113), encoded by DGUOK. PMID 15748706. Rhea 19201; KEGG R01967; MetaNetX MNXR97323.
- dADP + dGDP <-> dATP + dGMP in the mitochondria. MAR08481, no gene assigned. MetaNetX MNXR97324.
- ATP + deoxyadenosine -> ADP + dAMP + H+ in the cytosol. ATP:deoxyadenosine 5'-phosphotransferase (EC 2.7.1.76), encoded by ADA. PMID 11812127, 202960. Rhea 23452; KEGG R02089; MetaNetX MNXR97079.
- 10-formyl-THF + GAR -> H+ + N-formyl-GAR + THF in the cytosol. 10-formyltetrahydrofolate:5'-phosphoribosylglycinamide formyltransferase (EC 2.1.2.2), encoded by GART. PMID 11381136, 4084560, 9265631. Rhea 15053; KEGG R04325; MetaNetX MNXR99623.
- guanosine + H2O -> NH3 + xanthosine in the cytosol. Guanosine aminohydrolase (EC 3.5.4.15), no gene assigned. PMID 10348987, 14725335. Rhea 12861; KEGG R02145; MetaNetX MNXR105466.
- Pi + RNA -> 0.18 ADP + 0.3 CDP + 0.34 GDP + 0.18 UDP in the cytosol. MAR07162 (EC 2.7.7.8), encoded by (POLR3G or POLR3GL) and (PAPOLA or PAPOLG or TENT2 or PAPOLB) and (TUT7 or TUT4 or TUT1) and POLR2J and POLR3B and POLR2B and POLR3E and POLR1H and POLR1A and POLR2E and POLRMT and POLR2F and POLR3H and POLR2C and POLR2I and MTPAP and POLR1B and POLR3F and POLR1E and POLR2D and POLR2K and POLR3A and POLR3K and POLR2H and POLR2G and POLR3D and POLR1C and POLR2L and POLR2A and POLR3C and POLR1D.
- CDP + GDP <-> CMP + GTP in the cytosol. MAR03967 (EC 2.7.4.14), encoded by CMPK1. MetaNetX MNXR97056.
- ADP + CDP <-> ATP + CMP in the cytosol. ATP:CMP phosphotransferase (EC 2.7.4.14, 2.7.4.25), encoded by CMPK1. PMID 10462544, 11912132, 132087, 7581800, 8867780. Rhea 11603, 11600; KEGG R00512; MetaNetX MNXR97047.
- H2O + RNA -> 0.18 AMP + 0.3 CMP + 0.34 GMP + H+ + 0.18 UMP in the cytosol. MAR07164 (EC 3.1.11.2), encoded by (RAD1 and RAD9A) or TREX2 or TREX1.
- AMP + H2O -> adenosine + Pi in the lysosome. adenosine 5'-monophosphate phosphohydrolase (EC 3.1.3.5), encoded by NT5C2 or NT5C1A or NT5C3A or NT5C or NT5E or NT5C3B or NT5C1B or NT5M. Rhea 29376, 29375; KEGG R00183; MetaNetX MNXR102037.
- H2O + UMP -> Pi + uridine in the lysosome. uridine 5'-monophosphate phosphohydrolase (EC 3.1.3.5), encoded by NT5C2 or NT5C1A or NT5C3A or NT5C or NT5E or NT5C3B or NT5C1B or NT5M. Rhea 29360, 29359; KEGG R00963; MetaNetX MNXR102032.
- CMP + H2O -> cytidine + Pi in the lysosome. cytidine-5'-monophosphate phosphohydrolase (EC 3.1.3.5), encoded by NT5C2 or NT5C1A or NT5C3A or NT5C or NT5E or NT5C3B or NT5C1B or NT5M. Rhea 29368, 29367; KEGG R00511; MetaNetX MNXR102034.
- dTMP + H2O -> Pi + thymidine in the lysosome. thymidylate 5'-phosphohydrolase (EC 3.1.3.-), encoded by NT5C2 or NT5C1A or NT5C3A or NT5C or NT5E or NT5C3B or NT5C1B or NT5M. Rhea 11081, 11080; KEGG R01569; MetaNetX MNXR102035.
- GMP + H2O -> guanosine + Pi in the lysosome. guanosine 5'-monophosphate phosphohydrolase (EC 3.1.3.5), encoded by NT5C2 or NT5C1A or NT5C3A or NT5C or NT5E or NT5C3B or NT5C1B or NT5M. Rhea 27715, 27714; KEGG R01227; MetaNetX MNXR100381.
- ADP + GDP <-> AMP + GTP in the cytosol. MAR07800 (EC 2.7.4.3), encoded by AK5. Rhea 29866, 29863; MetaNetX MNXR95452.
- ADP + GDP <-> AMP + GTP in the mitochondria. MAR07801 (EC 2.7.4.10), encoded by AK3. Rhea 29866, 29863; MetaNetX MNXR95452.
- 2 UDP <-> UMP + UTP in the nucleus. MAR07866 (EC 2.7.4.14), encoded by CMPK1. MetaNetX MNXR105120.
- CDP + UDP <-> CTP + UMP in the nucleus. MAR07864 (EC 2.7.4.14), encoded by CMPK1. MetaNetX MNXR105119.
- 0.18 ATP + 0.3 CTP + 0.34 GTP + 0.18 UTP -> PPi + RNA in the nucleus. nucleoside-triphosphate:RNA nucleotidyltransferase (DNA-directed) (EC 2.7.7.6, 2.7.7.19, 2.7.7.52), encoded by (POLR3G or POLR3GL) and (PAPOLA or PAPOLG or TENT2 or PAPOLB) and (TUT7 or TUT4 or TUT1) and POLR2J and POLR3B and POLR2B and POLR3E and POLR1H and POLR1A and POLR2E and POLRMT and POLR2F and POLR3H and POLR2C and POLR2I and MTPAP and POLR1B and POLR3F and POLR1E and POLR2D and POLR2K and POLR3A and POLR3K and POLR2H and POLR2G and POLR3D and POLR1C and POLR2L and POLR2A and POLR3C and POLR1D. Rhea 21248; KEGG R00444.
- ADP + CTP <-> ATP + CDP in the nucleus. ATP:CDP phosphotransferase (EC 2.7.4.6), encoded by NME1 or NME2. Rhea 25240, 25237; KEGG R00570; MetaNetX MNXR101936.
- CDP + dGDP <-> CMP + dGTP in the nucleus. MAR08449 (EC 2.7.4.14), encoded by CMPK1. MetaNetX MNXR97049.
- 0.3 dATP + 0.2 dCTP + 0.2 dGTP + 0.3 dTTP -> DNA + PPi in the nucleus. Deoxynucleoside triphosphate:DNA deoxynucleotidyltransferase (EC 2.7.7.7), encoded by (POLE4 and POLE3) or (POLD1 and POLD3 and POLD2 and POLD4) or (POLA2 and POLA1) or (POLA2 and POLD1 and POLD3 and POLE2 and POLA1 and POLD2 and POLE4 and POLE3 and POLD4 and POLE) or REV3L or POLQ or POLB or POLI or RFC5 or TENT4A or POLK or POLM or POLN or POLG or POLL or POLH or POLG2. Rhea 22508; KEGG R00379.
- DNA + H2O -> 0.3 dAMP + 0.2 dCMP + 0.2 dGMP + 0.3 dTMP + H+ in the nucleus. MAR07163 (EC 3.1.11.2), encoded by (RAD1 and RAD9A) or TREX2 or TREX1.
- dCDP + dGDP <-> dCMP + dGTP in the nucleus. MAR08451 (EC 2.7.4.14), encoded by CMPK1. MetaNetX MNXR97050.
- 2 dCDP <-> dCMP + dCTP in the nucleus. MAR08453 (EC 2.7.4.14), encoded by CMPK1. MetaNetX MNXR97051.
- dADP + dCDP <-> dATP + dCMP in the nucleus. MAR08455 (EC 2.7.4.14), encoded by CMPK1. MetaNetX MNXR97052.
- dADP + UDP <-> dATP + UMP in the nucleus. MAR07870 (EC 2.7.4.14), encoded by CMPK1. MetaNetX MNXR105122.
- ADP + dATP <-> ATP + dADP in the nucleus. ATP:dADP phosphotransferase (EC 2.7.4.6), encoded by NME1 or NME2. Rhea 27677, 27674; KEGG R01137; MetaNetX MNXR101940.
- CDP + dADP <-> CMP + dATP in the nucleus. MAR08470 (EC 2.7.4.14), encoded by CMPK1. MetaNetX MNXR97060.
- GDP + UDP <-> GTP + UMP in the nucleus. MAR07868 (EC 2.7.4.14), encoded by CMPK1. MetaNetX MNXR105121.
- dCDP + UDP <-> dCTP + UMP in the nucleus. MAR07872 (EC 2.7.4.14), encoded by CMPK1. MetaNetX MNXR105123.
- ADP + dCTP <-> ATP + dCDP in the nucleus. ATP:dCDP phosphotransferase (EC 2.7.4.6), encoded by NME1 or NME2. Rhea 27681, 27678; KEGG R02326; MetaNetX MNXR101939.
- dCDP + UDP <-> dCMP + UTP in the nucleus. MAR08457 (EC 2.7.4.14), encoded by CMPK1. MetaNetX MNXR97047.
- ADP + dCDP <-> ATP + dCMP in the nucleus. ATP:dCMP phosphotransferase (EC 2.7.4.14), encoded by CMPK1. Rhea 25097, 25094; KEGG R01665; MetaNetX MNXR97056.
- CDP + dCDP <-> CTP + dCMP in the nucleus. MAR08460 (EC 2.7.4.14), encoded by CMPK1. MetaNetX MNXR97057.
- 2 CDP <-> CMP + CTP in the nucleus. MAR08466 (EC 2.7.4.14), encoded by CMPK1. MetaNetX MNXR97058.
- dCDP + GDP <-> dCMP + GTP in the nucleus. MAR08462 (EC 2.7.4.14), encoded by CMPK1. MetaNetX MNXR97054.
- ADP + dCMP + H+ <-> ATP + deoxycytidine in the nucleus. ATP:deoxycitidine 5'-phosphotransferase (EC 2.7.1.74), encoded by DCK. Rhea 46040; KEGG R01666; MetaNetX MNXR97184.
- dCMP + H+ + UDP <-> deoxycytidine + UTP in the nucleus. MAR08479 (EC 2.7.1.74), encoded by DCK. MetaNetX MNXR97185.
- deoxycytidine + H2O -> deoxyuridine + NH3 in the nucleus. deoxycytidine aminohydrolase (EC 3.5.4.5), encoded by AICDA. Rhea 13433; KEGG R02485; MetaNetX MNXR97208.
- ADP + UTP <-> ATP + UDP in the nucleus. ATP:UDP phosphotransferase (EC 2.7.4.6), encoded by NME1 or NME2. Rhea 25101, 25098; KEGG R00156; MetaNetX MNXR101935.
- CDP + UDP <-> CMP + UTP in the nucleus. MAR08468 (EC 2.7.4.14), encoded by CMPK1. MetaNetX MNXR97059.
- CDP + dCDP <-> CMP + dCTP in the nucleus. MAR08472 (EC 2.7.4.14), encoded by CMPK1.
- dGDP + UDP <-> dGTP + UMP in the nucleus. MAR07874 (EC 2.7.4.14), encoded by CMPK1. MetaNetX MNXR105124.
- ADP + dGTP <-> ATP + dGDP in the nucleus. ATP:dGDP phosphotransferase (EC 2.7.4.6), encoded by NME1 or NME2. Rhea 27693, 27690; KEGG R01857; MetaNetX MNXR96118.
- ADP + UDP <-> ATP + UMP in the nucleus. ATP:UMP phosphotransferase (EC 2.7.4.14), encoded by CMPK1. Rhea 24403, 24400; KEGG R00158; MetaNetX MNXR105118.
- ADP + CDP <-> ATP + CMP in the nucleus. ATP:CMP phosphotransferase (EC 2.7.4.14), encoded by CMPK1. Rhea 11603, 11600; KEGG R00512; MetaNetX MNXR97053.
- CDP + GDP <-> CMP + GTP in the nucleus. MAR08464 (EC 2.7.4.14), encoded by CMPK1. MetaNetX MNXR96876.
- ADP + UDP <-> ATP + UMP in the mitochondria. ATP:UMP phosphotransferase (EC 2.7.4.14), encoded by CMPK2. Rhea 24403, 24400; KEGG R00158; MetaNetX MNXR105118.
- H2O + UMP -> Pi + uridine in the mitochondria. uridine 5'-monophosphate phosphohydrolase, encoded by NT5C2 or NT5C1A or NT5C3A or NT5C or NT5E or NT5C3B or NT5C1B or NT5M. Rhea 29360, 29359; KEGG R00963; MetaNetX MNXR102032.
- ADP + dITP <-> ATP + dIDP in the cytosol. ATP:dIDP phosphotransferase (EC 2.7.4.6), encoded by NME3 or NME4 or NME7 or NME6 or NME1 or NME2. Rhea 30942, 30939; KEGG R03530; MetaNetX MNXR101934.
- dITP + H2O -> dIMP + H+ + PPi in the cytosol. MAR07879 (EC 3.6.1.19), encoded by ITPA. Rhea 28343, 28342; MetaNetX MNXR102050.
- dIMP + H2O -> deoxyinosine + Pi in the cytosol. MAR07880 (EC 3.1.3.-), encoded by NT5C. MetaNetX MNXR102031.
- ADP + dITP <-> ATP + dIDP in the nucleus. ATP:dIDP phosphotransferase (EC 2.7.4.6), encoded by NME1 or NME2. Rhea 30942, 30939; KEGG R03530; MetaNetX MNXR101934.
- ADP + GTP <-> ATP + GDP in the nucleus. ATP:GDP phosphotransferase (EC 2.7.4.6), encoded by NME1 or NME2. Rhea 27689, 27686; KEGG R00330; MetaNetX MNXR96119.
- ADP + UTP <-> ATP + UDP in the mitochondria. ATP:UDP phosphotransferase (EC 2.7.4.6), encoded by NME3 or NME4 or NME7 or AK9 or NME6 or NME1 or NME2. Rhea 25101, 25098; KEGG R00156; MetaNetX MNXR101935.
- ADP + dTTP <-> ATP + dTDP in the mitochondria. ATP:dTDP phosphotransferase (EC 2.7.4.6), encoded by NME3 or NME4 or NME7 or AK9 or NME6 or NME1 or NME2. Rhea 27685, 27682; KEGG R02093; MetaNetX MNXR101937.
- ADP + dTTP <-> ATP + dTDP in the nucleus. ATP:dTDP phosphotransferase (EC 2.7.4.6), encoded by NME1 or NME2. Rhea 27685, 27682; KEGG R02093; MetaNetX MNXR101937.
- ADP + dUTP <-> ATP + dUDP in the nucleus. ATP:dUDP phosphotransferase (EC 2.7.4.6), encoded by NME1 or NME2. Rhea 28585, 28582; KEGG R02331; MetaNetX MNXR101938.
- ADP + dCTP <-> ATP + dCDP in the mitochondria. ATP:dCDP phosphotransferase (EC 2.7.4.6), encoded by NME3 or NME4 or NME7 or AK9 or NME6 or NME1 or NME2. Rhea 27681, 27678; KEGG R02326; MetaNetX MNXR101939.
- ADP + ITP <-> ATP + IDP in the nucleus. ATP:IDP phosphotransferase (EC 2.7.4.6), encoded by NME1 or NME2. Rhea 30350, 30347; KEGG R00722; MetaNetX MNXR101941.
- ADP + dITP <-> ATP + dIDP in the mitochondria. ATP:dIDP phosphotransferase (EC 2.7.4.6), encoded by NME3 or NME4 or NME7 or AK9 or NME6 or NME1 or NME2. Rhea 30942, 30939; KEGG R03530; MetaNetX MNXR101934.
- ADP + ITP <-> ATP + IDP in the mitochondria. ATP:IDP phosphotransferase (EC 2.7.4.6), encoded by NME3 or NME4 or NME7 or AK9 or NME6 or NME1 or NME2. Rhea 30350, 30347; KEGG R00722; MetaNetX MNXR101941.
- cGMP + H2O -> GMP + H+ in the nucleus. Guanosine 3',5'-cyclic phosphate 5'-nucleotidohydrolase (EC 3.1.4.35), encoded by PDE4A or PDE8A or PDE6C or PDE4C or PDE10A or PDE8B or PDE4D or PDE1A or PDE1B or PDE11A or PDE6A or PDE6B or PDE5A or PDE6H or PDE3B or PDE1C or PDE9A or PDE7B or PDE3A or PDE4B or PDE6G or PDE2A or PDE7A. Rhea 16957; KEGG R01234; MetaNetX MNXR100078.
- cGMP + H2O -> GMP + H+ in the Golgi apparatus. Guanosine 3',5'-cyclic phosphate 5'-nucleotidohydrolase (EC 3.1.4.17), encoded by PDE4A or PDE8A or PDE6C or PDE4C or PDE10A or PDE8B or PDE4D or PDE1A or PDE1B or PDE11A or PDE6A or PDE6B or PDE5A or PDE6H or PDE3B or PDE1C or PDE9A or PDE7B or PDE3A or PDE4B or PDE6G or PDE2A or PDE7A. Rhea 16957; KEGG R01234; MetaNetX MNXR100078.
- cAMP + H2O -> AMP + H+ in the Golgi apparatus. adenosine 3',5'-phosphate 5'-nucleotidohydrolase (EC 3.1.4.17), encoded by PDE4A or PDE8A or PDE6C or PDE4C or PDE10A or PDE8B or PDE4D or PDE1A or PDE1B or PDE11A or PDE6A or PDE6B or PDE5A or PDE6H or PDE3B or PDE1C or PDE9A or PDE7B or PDE3A or PDE4B or PDE6G or PDE2A or PDE7A. Rhea 25277; KEGG R00191; MetaNetX MNXR95886.
- ADP-glucose + H2O -> AMP + glucose-1-phosphate + 2 H+ in the cytosol. ADP-glucose glucose-1-phosphohydrolase (EC 3.6.1.13), encoded by NUDT5 or ADPRM or NUDT9. KEGG R00951; MetaNetX MNXR95478.
- ADP-mannose + H2O -> AMP + 2 H+ + mannose-1-phosphate in the cytosol. ADPmannose sugarphosphohydrolase (EC 3.6.1.13), encoded by NUDT5 or ADPRM or NUDT9. KEGG R02677; MetaNetX MNXR95479.
- ATP + cytidine -> ADP + CMP + H+ in the mitochondria. ATP:cytidine 5'-phosphotransferase, encoded by UCK1 or UCK2 or UCKL1. Rhea 24675, 24674; KEGG R00513; MetaNetX MNXR97039.
- cytidine + H2O -> NH3 + uridine in the nucleus. Cytidine aminohydrolase (EC 3.5.4.5), encoded by AICDA. Rhea 16069; KEGG R01878; MetaNetX MNXR97043.
- deoxyadenosine + H2O -> deoxyinosine + NH3 in the extracellular. deoxyadenosine aminohydrolase (EC 3.5.4.4), encoded by ADA. Rhea 28190; KEGG R02556; MetaNetX MNXR97079.
- ATP + 2 H2O -> AMP + 2 H+ + 2 Pi in the extracellular. ATP diphosphohydrolase (phosphate-forming) (EC 3.6.1.5, 3.6.1.6, 3.6.1.42), encoded by ENTPD2 or ENTPD1 or ENTPD3 or CANT1 or ENTPD5 or ENTPD8 or ENTPD4 or ENTPD6. Rhea 20989, 20988; KEGG R00085; MetaNetX MNXR96128.
- ADP + dCMP + H+ <-> ATP + deoxycytidine in the mitochondria. ATP:deoxycitidine 5'-phosphotransferase, encoded by DCK. Rhea 46040; KEGG R01666; MetaNetX MNXR95433.
- H+ + NADPH + oxidized thioredoxin -> NADP+ + thioredoxin in the mitochondria. NADPH:oxidized-thioredoxin oxidoreductase (EC 1.8.1.9), encoded by TXNRD2. PMID 5553404, 5671058. Rhea 20345; KEGG R02016; MetaNetX MNXR104766.
- dUTP + H2O -> dUMP + H+ + PPi in the nucleus. dUTP nucleotidohydrolase (EC 3.6.1.23), encoded by DUT. Rhea 10249, 10248; KEGG R02100; MetaNetX MNXR97869.
- ATP + inosine -> ADP + H+ + IMP in the mitochondria. ATP:inosine 5'-phosphotransferase, no gene assigned. Rhea 21141, 21140; KEGG R01131; MetaNetX MNXR100845.
- H2O + UDP -> H+ + Pi + UMP in the Golgi apparatus. UDP phosphohydrolase (EC 3.6.1.6), encoded by CANT1 or ENTPD4 or ENTPD6. Rhea 64877, 64876; KEGG R00155; MetaNetX MNXR101931.
- adenosine + Pi <-> adenine + ribose-1-phosphate in the cytosol. adenosine:phosphate alpha-D-ribosyltransferase (EC 2.4.2.1), encoded by PNP. Rhea 27642; KEGG R01561; MetaNetX MNXR103343.
- H2O + UMP -> Pi + uridine in the extracellular. uridine 5'-monophosphate phosphohydrolase (EC 3.1.3.5), encoded by NT5C3A or NT5E. Rhea 29360, 29359; KEGG R00963; MetaNetX MNXR102032.
- H2O + XTP -> H+ + PPi + xanthosine-5-phosphate in the cytosol. XTP pyrophosphohydrolase (EC 3.6.1.19), encoded by ITPA. Rhea 28610; KEGG R02720; MetaNetX MNXR102051.
- H2O + ITP -> H+ + IMP + PPi in the cytosol. Inosine 5'-triphosphate pyrophosphohydrolase (EC 3.6.1.19), encoded by ITPA. Rhea 29400, 29399; KEGG R00720; MetaNetX MNXR102056.
- dCMP + H2O -> deoxycytidine + Pi in the lysosome. 2'-deoxycytidine 5'-monophosphate phosphohydrolase (EC 3.1.3.2), encoded by ACP2. Rhea 29363; KEGG R01664; MetaNetX MNXR102033.
- dAMP + H2O -> deoxyadenosine + Pi in the lysosome. 2'-deoxyadenosine 5'-monophosphate phosphohydrolase (EC 3.1.3.2), encoded by ACP2. Rhea 29371; KEGG R02088; MetaNetX MNXR102036.
- dGMP + H2O -> deoxyguanosine + Pi in the lysosome. 2'-deoxyguanosine 5'-monophosphate phosphohydrolase (EC 3.1.3.2), encoded by ACP2. Rhea 29379; KEGG R01968; MetaNetX MNXR102038.
- H2O + ADP-ribose -> AMP + 2 H+ + ribose-5-phosphate in the mitochondria. ADPribose Diphosphatase, Mitochondrial (EC 3.6.1.13), encoded by NUDT9. PMID 12427752, 12948489, 15347676. MetaNetX MNXR95480.
- ATP + dUMP -> ADP + dUDP in the mitochondria. ATP:dUMP phosphotransferase (EC 2.7.4.4, 2.7.4.9), encoded by DTYMK. PMID 13363863. Rhea 30656, 30655; KEGG R02098; MetaNetX MNXR105160.
- ATP + deoxyuridine -> ADP + dUMP + H+ in the mitochondria. ATP:deoxyuridine 5'-phosphotransferase (EC 2.7.1.21), encoded by TK2. Rhea 28206; KEGG R02099; MetaNetX MNXR97817.
- dUMP + H2O -> deoxyuridine + Pi in the mitochondria. 2'-deoxyuridine 5'-monophosphate phosphohydrolase (EC 3.1.3.-), encoded by NT5C or NT5M. Rhea 29355; KEGG R02102; MetaNetX MNXR102028.